One subsystem of reduced_model_WT_P2_Bio143 (LewisLabUCSD/iCHO3K), a genome-scale metabolic model of an organism or community that the file does not name: 27 reactions and 60 genes.

1. dolichyl-beta-D-mannosyl-phosphate:protein-serine O-D-mannosyltransferase
   dolichyl phosphate d-mannose + protein-linked serine or threonine residue (o-glycosylation site) → H+ + dolichyl phosphate(2-) + mser  (endoplasmic reticulum)
   Genes: Pomt1 and Pomt2

2. mser transport
   mser [endoplasmic reticulum] → mser [Golgi apparatus]
   Genes: Sar1b or (Sar1a and Sec13 and Sec31a) or (Sec31b and Sec23a) or (Sec23b and Sec24c) or Sec24a or Sec24b or Sec24d

3. protein O-linked mannose N-acetylglucosaminyltransferase
   udp-n-acetyl-d-glucosamine + mser → udp c9h11n2o12p2 + nmser  (Golgi apparatus)
   Genes: Pomgnt1

4. UDP-galactose:N-acetyl-beta-D-glucosaminylglycopeptide beta-1,4-galactosyltransferase
   udpgalactose + nmser → udp c9h11n2o12p2 + (gal)1 (glcnac)1 (man)1 (ser/thr)1  (Golgi apparatus)
   Genes: B4galt1 or B4galt3 or B4galt2 or B4galt5

5. protein O-mannose beta-1,4-N-acetylglucosaminyltransferase
   udp-n-acetyl-d-glucosamine + mser → udp c9h11n2o12p2 + n(m)ser  (endoplasmic reticulum)
   Genes: Pomgnt2

6. protein O-mannose beta-1,3-N-acetylgalactosaminyltransferase
   n(m)ser + udp-n-acetyl-d-galactosamine(2-) → udp c9h11n2o12p2 + (galnac)1 (glcnac)1 (man)1 (ser/thr)1  (endoplasmic reticulum)
   Genes: B3galnt2

7. protein-O-mannose kinase
   (galnac)1 (glcnac)1 (man)1 (ser/thr)1 + atp c10h12n5o13p3 → adp c10h12n5o10p2 + (galnac)1 (glcnac)1 (man)1 (ser/thr)1-Phosphate  (endoplasmic reticulum)
   Genes: Pomk

8. GDP-Fucose Protein O-Fucosyltransferase
   protein-linked serine or threonine residue (o-glycosylation site) + gdp-l-fucose → H+ + fucosyl-polypeptide + GDP  (endoplasmic reticulum)
   Genes: Pofut1 or Pofut2

9. fser transport
   fucosyl-polypeptide [endoplasmic reticulum] → fucosyl-polypeptide [Golgi apparatus]

10. UDP-D-GlcNAc:O-L-fucosylpeptide 3-beta-N-acetyl-D-glucosaminyltransferase
   udp-n-acetyl-d-glucosamine + fucosyl-polypeptide → H+ + udp c9h11n2o12p2 + n-acetylglucosaminyl, fucosyl-polypeptide  (Golgi apparatus)
   Genes: Lfng or Mfng or Rfng

11. UDP-galactose:N-acetyl-beta-D-glucosaminylglycopeptide beta-1,4-galactosyltransferase
   udpgalactose + n-acetylglucosaminyl, fucosyl-polypeptide → H+ + udp c9h11n2o12p2 + galactosyl, n-acetylglucosaminyl, fucosyl-polypeptide  (Golgi apparatus)
   Genes: B4galt1 or B4galt3 or B4galt2 or B4galt5

12. UDP-glucose:O-linked fucose beta-1,3-glucosyltransferase
   fucosyl-polypeptide + udpglucose → H+ + udp c9h11n2o12p2 + glucosyl, fucosyl-polypeptide  (endoplasmic reticulum)
   Genes: B3glct

13. UDP-galactose:N-acetyl-beta-D-glucosaminylglycopeptide beta-1,4-galactosyltransferase
   udpgalactose + n2mser → udp c9h11n2o12p2 + (gal)2 (glcnac)2 (man)1 (ser/thr)1  (Golgi apparatus)
   Genes: B4galt1 or B4galt3 or B4galt2 or B4galt5

14. protein O-glucosyltransferase
   protein-linked serine or threonine residue (o-glycosylation site) + udpglucose → udp c9h11n2o12p2 + [protein]-3-o-(beta-d-xylosyl)-l-serine  (endoplasmic reticulum)
   Genes: Poglut1 or Xylt1 or Xylt2

15. UDP-xylose:glucoside alpha-1,3-xylosyltransferase
   [protein]-3-o-(beta-d-xylosyl)-l-serine + udp-d-xylose → udp c9h11n2o12p2 + xylalpha(1-3)glcbeta-ser53-egf-like domain of bovine factor ix(45-87)  (endoplasmic reticulum)
   Genes: Gxylt1 or Gxylt2

16. D-Ribitol-5-Phosphate Cytidylyltransferase
   H+ + ctp c9h12n3o14p3 + d-ribitol 5-phosphate → diphosphate + cdp-ribitol  (cytosol)
   Genes: Crppa

17. Core 2 acetylglucosaminyltransferase, Golgi apparatus, EC 2.4.1.102
   udp-n-acetyl-d-glucosamine + t antigen (core 1) → H+ + udp c9h11n2o12p2 + core2 g  (Golgi apparatus)
   Genes: Gcnt1 or Gcnt3 or Gcnt4

18. Core 3 beta-GlcNAc-transferase, Golgi apparatus, EC 2.4.1.147
   udp-n-acetyl-d-glucosamine + tn antigen g → H+ + udp c9h11n2o12p2 + core3 g  (Golgi apparatus)
   Genes: B3gnt6

19. Core 4 beta6-GalNAc-transferase, Golgi apparatus, EC 2.4.1.148
   udp-n-acetyl-d-glucosamine + core3 g → H+ + udp c9h11n2o12p2 + core4 g  (Golgi apparatus)
   Genes: Gcnt3

20. Core 6 beta-GlcNAc-transferase A, Golgi apparatus
   udp-n-acetyl-d-glucosamine + tn antigen g → H+ + udp c9h11n2o12p2 + core6 g  (Golgi apparatus)
   Genes: Gcnt1

21. N-acetylgalactosamine 4-beta-galactosyltransferase, Golgi apparatus
   udpgalactose + core6 g → H+ + udp c9h11n2o12p2 + f1alpha  (Golgi apparatus)
   Genes: B4galt5

22. GalNAc transferase, Golgi apparatus
   udp-n-acetyl-d-galactosamine + protein-linked serine or threonine residue (o-glycosylation site) → H+ + udp c9h11n2o12p2 + tn antigen g  (Golgi apparatus)
   Genes: Galnt6 or Galnt1 or Galnt2 or Galnt13 or Galnt8 or Galnt7 or Galnt15 or Galnt3 or Galnt9 or Galnt10 or Galnt5 or Galnt11 or Galnt12 or LOC100765247 or Galnt14 or Galnt18 or Galnt16 or Galnt17 or Galntl6

23. Beta-1, 3-Galactosyl-O-Glycosyl-Glycoprotein Beta-1, 6-N-Acetylglucosaminyltransferase
   udp-n-acetyl-d-glucosamine + tn antigen g → udp c9h11n2o12p2 + (galnac)1 (glcnac)1 (ser/thr)1  (Golgi apparatus)
   Genes: Gcnt3 or Gcnt4 or Gcnt1

24. HMR 7181
   udpgalactose + (galnac)1 (glcnac)1 (ser/thr)1 → udp c9h11n2o12p2 + (gal)1 (galnac)1 (glcnac)1 (ser/thr)1  (Golgi apparatus)
   Genes: B4galt5

25. N-acetylgalactosamine 3-beta-galactosyltransferase, Golgi apparatus, EC 2.4.1.122
   udpgalactose + tn antigen g → H+ + udp c9h11n2o12p2 + t antigen (core 1)  (Golgi apparatus)
   Genes: C1galt1

26. GlcNAc transferase, Golgi apparatus
   udp-n-acetyl-d-glucosamine + protein-linked serine or threonine residue (o-glycosylation site) → H+ + udp c9h11n2o12p2 + bigg id not found in bigg  (Golgi apparatus)
   Genes: Eogt or Ogt

27. O-GlcNAcase
   h2o + bigg id not found in bigg → protein-linked serine or threonine residue (o-glycosylation site) + n-acetyl-d-glucosamine  (Golgi apparatus)
   Genes: Oga

Subsystem: O-GLYCAN SYNTHESIS